Pathway: Biosynthesis of cofactors - Sporomusa acidovorans
KEGG pathway sacv01240
Organism: Sporomusa acidovorans (Prokaryotes > Bacteria > other Bacillota > Sporomusa)
Projected from a reference pathway through KEGG orthologs, so not all of it need apply to this organism.
Only part of this genome's gene assignments is listed here.
Class: Pathway map

Pyrimidine ribonucleotide biosynthesis, UMP => UDP/UTP,CDP/CTP (module M00052, complete in this genome)
1) UMP <=> UDP. ATP + UMP <=> ADP + UDP (R00158, EC 2.7.4.22). Catalysed by uridylate kinase: pyrH (SPACI_026520).
2) UDP <=> UTP. ATP + UDP <=> ADP + UTP (R00156, EC 2.7.4.6). Catalysed by nucleoside-diphosphate kinase: ndk (SPACI_028200).
3) UTP => CTP. ATP + UTP + Ammonia <=> ADP + Orthophosphate + CTP (R00571, EC 6.3.4.2). Catalysed by CTP synthase: pyrG_1 (SPACI_003160). Alternatively: ATP + UTP + L-Glutamine + H2O <=> ADP + Orthophosphate + CTP + L-Glutamate (R00573, EC 6.3.4.2). Catalysed by CTP synthase: pyrG_1.
4) CTP <=> CDP. ATP + CDP <=> ADP + CTP (R00570, EC 2.7.4.6). Catalysed by nucleoside-diphosphate kinase: ndk.

Adenine ribonucleotide biosynthesis, IMP => ADP,ATP (module M00049, complete in this genome)
1) IMP => N6-(1,2-Dicarboxyethyl)-AMP. GTP + IMP + L-Aspartate <=> GDP + Orthophosphate + N6-(1,2-Dicarboxyethyl)-AMP (R01135, EC 6.3.4.4). Catalysed by adenylosuccinate synthase: purA (SPACI_056900).
2) N6-(1,2-Dicarboxyethyl)-AMP => AMP. N6-(1,2-Dicarboxyethyl)-AMP <=> Fumarate + AMP (R01083, EC 4.3.2.2). Catalysed by adenylosuccinate lyase: purB (SPACI_049370).
3) AMP => ADP. ATP + AMP <=> 2 ADP (R00127, EC 2.7.4.3). Catalysed by adenylate kinase: adk (SPACI_004770).
4) ADP => ATP. ATP + NDP <=> ADP + Nucleoside triphosphate (R00331, EC 2.7.4.6). Catalysed by nucleoside-diphosphate kinase: ndk.

C1-unit interconversion, prokaryotes (module M00140, complete in this genome)
1) Tetrahydrofolate => 5,10-Methylenetetrahydrofolate. 5,10-Methylenetetrahydrofolate + Glycine + H2O <=> Tetrahydrofolate + L-Serine (R00945, EC 2.1.2.1). Catalysed by glycine hydroxymethyltransferase: glyA (SPACI_043580).
2) 5,10-Methylenetetrahydrofolate <=> 5,10-Methenyltetrahydrofolate. 5,10-Methylenetetrahydrofolate + NADP+ <=> 5,10-Methenyltetrahydrofolate + NADPH (R01220, EC 1.5.1.5). Catalysed by methylenetetrahydrofolate dehydrogenase (NADP+) / methenyltetrahydrofolate cyclohydrolase: folD (SPACI_018990).
3) 5,10-Methenyltetrahydrofolate <=> 10-Formyltetrahydrofolate. 5,10-Methenyltetrahydrofolate + H2O <=> 10-Formyltetrahydrofolate + H+ (R01655, EC 3.5.4.9). Catalysed by methylenetetrahydrofolate dehydrogenase (NADP+) / methenyltetrahydrofolate cyclohydrolase: folD.
4) 10-Formyltetrahydrofolate => Tetrahydrofolate. Tetrahydrofolate + Formate + ATP <=> ADP + Orthophosphate + 10-Formyltetrahydrofolate (R00943, EC 6.3.4.3). Catalysed by formate--tetrahydrofolate ligase: fhs_1 (SPACI_019020), fhs_2 (SPACI_033540), fhs_3 (SPACI_046500).

Pantothenate biosynthesis, valine/L-aspartate => pantothenate (module M00119, complete in this genome)
1) L-Valine <=> 3-Methyl-2-oxobutanoic acid. L-Valine + 2-Oxoglutarate <=> 3-Methyl-2-oxobutanoic acid + L-Glutamate (R01214, EC 2.6.1.42). Catalysed by branched-chain amino acid aminotransferase: ilvK_1 (SPACI_005050), ilvE_1 (SPACI_019210), ilvE_2 (SPACI_024590), ilvK_2 (SPACI_039680).
2) 3-Methyl-2-oxobutanoic acid => 2-Dehydropantoate. 5,10-Methylenetetrahydrofolate + 3-Methyl-2-oxobutanoic acid + H2O <=> Tetrahydrofolate + 2-Dehydropantoate (R01226, EC 2.1.2.11). Catalysed by 3-methyl-2-oxobutanoate hydroxymethyltransferase: panB_1 (SPACI_006940), panB_2 (SPACI_007530), panB_3 (SPACI_007540), panB_4 (SPACI_007660), panB_5 (SPACI_022460).
3) 2-Dehydropantoate => (R)-Pantoate. Reaction R02472.
4) New starting compound: L-Aspartate => beta-Alanine. L-Aspartate <=> beta-Alanine + CO2 (R00489, EC 4.1.1.11). Catalysed by aspartate 1-decarboxylase: panD (SPACI_051800).
5) (R)-Pantoate + beta-Alanine => Pantothenate. ATP + (R)-Pantoate + beta-Alanine <=> AMP + Diphosphate + Pantothenate (R02473, EC 6.3.2.1). Catalysed by pantoate--beta-alanine ligase: panC (SPACI_051810).

Lipoic acid biosynthesis, plants and bacteria, octanoyl-ACP => dihydrolipoyl-E2/H (module M00881, complete in this genome)
1) Octanoyl-[acp] => [Lipoyl-carrier protein E2]-N6-octanoyl-L-lysine. Octanoyl-[acp] + Lipoyl-carrier protein E2 <=> [Lipoyl-carrier protein E2]-N6-octanoyl-L-lysine + Acyl-carrier protein (R12427, EC 2.3.1.181). Catalysed by lipoyl(octanoyl) transferase: lipB (SPACI_036040).
2) [Lipoyl-carrier protein E2]-N6-octanoyl-L-lysine => Enzyme N6-(dihydrolipoyl)lysine. [Lipoyl-carrier protein E2]-N6-octanoyl-L-lysine + [Fe-S] cluster scaffold protein carrying a [4Fe-4S]2+ cluster + 2 S-Adenosyl-L-methionine + 2 Reduced [2Fe-2S] ferredoxin + 8 H+ <=> Enzyme N6-(dihydrolipoyl)lysine + [Fe-S] cluster scaffold protein + 2 Hydrogen sulfide + 4 Fe2+ + 2 L-Methionine + 2 5'-Deoxyadenosine + 2 Oxidized [2Fe-2S] ferredoxin (R12423, EC 2.8.1.8). Catalysed by lipoyl synthase: lipA (SPACI_036060).
3) From the substrate of step 1: Octanoyl-[acp] => [Glycine cleavage system H]-N6-octanoyl-L-lysine. Octanoyl-[acp] + Glycine cleavage system H <=> [Glycine cleavage system H]-N6-octanoyl-L-lysine + Acyl-carrier protein (R12428, EC 2.3.1.181). Catalysed by lipoyl(octanoyl) transferase: lipB; lipoyl(octanoyl) transferase: lipM_3 (SPACI_053580).
4) [Glycine cleavage system H]-N6-octanoyl-L-lysine => Dihydrolipoylprotein. [Glycine cleavage system H]-N6-octanoyl-L-lysine + [Fe-S] cluster scaffold protein carrying a [4Fe-4S]2+ cluster + 2 S-Adenosyl-L-methionine + 2 Reduced [2Fe-2S] ferredoxin + 8 H+ <=> Dihydrolipoylprotein + [Fe-S] cluster scaffold protein + 2 Hydrogen sulfide + 4 Fe2+ + 2 L-Methionine + 2 5'-Deoxyadenosine + 2 Oxidized [2Fe-2S] ferredoxin (R12424, EC 2.8.1.8). Catalysed by lipoyl synthase: lipA.

Coenzyme A biosynthesis, pantothenate => CoA (module M00120, complete in this genome)
1) Pantothenate => D-4'-Phosphopantothenate. ATP + Pantothenate <=> ADP + D-4'-Phosphopantothenate (R03018, EC 2.7.1.33). Catalysed by type III pantothenate kinase: coaX (SPACI_003870).
2) D-4'-Phosphopantothenate => (R)-4'-Phosphopantothenoyl-L-cysteine. Reaction R04230 or R04231.
3) (R)-4'-Phosphopantothenoyl-L-cysteine => Pantetheine 4'-phosphate. Reaction R03269.
4) Pantetheine 4'-phosphate => Dephospho-CoA. ATP + Pantetheine 4'-phosphate <=> Diphosphate + Dephospho-CoA (R03035, EC 2.7.7.3). Catalysed by pantetheine-phosphate adenylyltransferase: coaD (SPACI_025480).
5) Dephospho-CoA => CoA. ATP + Dephospho-CoA <=> ADP + CoA (R00130, EC 2.7.1.24). Catalysed by dephospho-CoA kinase: coaE (SPACI_031450).

Heme biosynthesis, archaea, siroheme => heme (module M00847, complete in this genome)
1) Siroheme => 12,18-Didecarboxysiroheme. Siroheme <=> 12,18-Didecarboxysiroheme + 2 CO2 (R12000, EC 4.1.1.111). Catalysed by siroheme decarboxylase: SPACI_018870.
2) 12,18-Didecarboxysiroheme <=> Fe-coproporphyrin III (R12001). Catalysed by Fe-coproporphyrin III synthase: mftC_3 (SPACI_038420).
3) Fe-coproporphyrin III => Heme. Fe-coproporphyrin III + 2 S-Adenosyl-L-methionine <=> Heme + 2 CO2 + 2 5'-Deoxyadenosine + 2 L-Methionine (R12002, EC 1.3.98.6). Catalysed by AdoMet-dependent heme synthase: mftC_2 (SPACI_038410), mftC_4 (SPACI_052460).

Cobalamin biosynthesis, anaerobic, uroporphyrinogen III => sirohydrochlorin => cobyrinate a,c-diamide (module M00924, partly present)
1) Uroporphyrinogen III => Precorrin 2. 2 S-Adenosyl-L-methionine + Uroporphyrinogen III <=> 2 S-Adenosyl-L-homocysteine + Precorrin 2 (R03194, EC 2.1.1.107). Catalysed by uroporphyrinogen III methyltransferase / synthase: cysG (SPACI_051040).
2) Precorrin 2 => Sirohydrochlorin. Precorrin 2 + NAD+ <=> Sirohydrochlorin + NADH + H+ (R03947, EC 1.3.1.76). Catalysed by precorrin-2 dehydrogenase: sirC (SPACI_051070).
3) Sirohydrochlorin => Cobalt-sirohydrochlorin. Reaction R05807.
4) Cobalt-sirohydrochlorin => Cobalt-factor III. Cobalt-sirohydrochlorin + S-Adenosyl-L-methionine <=> Cobalt-factor III + S-Adenosyl-L-homocysteine (R05808, EC 2.1.1.151). Catalysed by precorrin-2/cobalt-factor-2 C20-methyltransferase: cbiL (SPACI_053560).
5) Cobalt-factor III => Cobalt-precorrin 4. S-Adenosyl-L-methionine + Cobalt-factor III + Reduced acceptor <=> S-Adenosyl-L-homocysteine + Cobalt-precorrin 4 + Acceptor (R11580, EC 2.1.1.272). Catalysed by precorrin-3B C17-methyltransferase / cobalt-factor III methyltransferase: cbiH (SPACI_020900).
6) Cobalt-precorrin 4 => Cobalt-precorrin 5A. Cobalt-precorrin 4 + S-Adenosyl-L-methionine <=> Cobalt-precorrin 5A + S-Adenosyl-L-homocysteine (R05810, EC 2.1.1.271). Catalysed by precorrin-4/cobalt-precorrin-4 C11-methyltransferase: cbiF (SPACI_020880).
7) Cobalt-precorrin 5A => Cobalt-precorrin 5B. Cobalt-precorrin 5A + H2O <=> Cobalt-precorrin 5B + Acetaldehyde (R07772, EC 3.7.1.12). Catalysed by cobalt-precorrin 5A hydrolase: cbiG (SPACI_020890).
8) Cobalt-precorrin 5B => Cobalt-precorrin 6. Cobalt-precorrin 5B + S-Adenosyl-L-methionine <=> Cobalt-precorrin 6 + S-Adenosyl-L-homocysteine (R07773, EC 2.1.1.195). Catalysed by cobalt-precorrin-5B (C1)-methyltransferase: cbiD (SPACI_020850).
9) Cobalt-precorrin 6 => Cobalt-dihydro-precorrin 6. Cobalt-precorrin 6 + NADH + H+ <=> Cobalt-dihydro-precorrin 6 + NAD+ (R05812, EC 1.3.1.106). Catalysed by precorrin-6A/cobalt-precorrin-6A reductase: cbiJ (SPACI_020910).
10) Cobalt-dihydro-precorrin 6 => Cobalt-precorrin 7. Reaction R07774.
11) Cobalt-precorrin 7 => Cobalt-precorrin 8. Cobalt-precorrin 7 + S-Adenosyl-L-methionine <=> Cobalt-precorrin 8 + S-Adenosyl-L-homocysteine (R07775, EC 2.1.1.289). Catalysed by cobalt-precorrin-7 (C5)-methyltransferase: cbiET (SPACI_020860).
12) Cobalt-precorrin 8 <=> Cobyrinate (R05814, EC 5.4.99.60). Catalysed by precorrin-8X/cobalt-precorrin-8 methylmutase: cbiC (SPACI_020920).
13) Cobyrinate => Cob(II)yrinate a,c diamide. Cobyrinate + 2 L-Glutamine + 2 ATP + 2 H2O <=> Cob(II)yrinate a,c diamide + 2 L-Glutamate + 2 ADP + 2 Orthophosphate (R05815, EC 6.3.5.11). Catalysed by cobyrinic acid a,c-diamide synthase: cbiA (SPACI_020930).

Cobalamin biosynthesis, cobyrinate a,c-diamide => cobalamin (module M00122, partly present)
1) Cob(II)yrinate a,c diamide => Adenosyl cobyrinate a,c diamide. 2 ATP + 2 Cob(II)yrinate a,c diamide + [Reduced NADPH---hemoprotein reductase] <=> 2 Triphosphate + 2 Adenosyl cobyrinate a,c diamide + [Oxidized NADPH---hemoprotein reductase] (R12184, EC 2.5.1.17). Catalysed by cob(I)alamin adenosyltransferase: yvqK (SPACI_028190); cob(I)alamin adenosyltransferase: cobO_1 (SPACI_010390), cobO_2 (SPACI_016320), cobO_3 (SPACI_036850).
2) Adenosyl cobyrinate a,c diamide => Adenosyl cobyrinate hexaamide. Adenosyl cobyrinate a,c diamide + 4 L-Glutamine + 4 ATP + 4 H2O <=> Adenosyl cobyrinate hexaamide + 4 L-Glutamate + 4 Orthophosphate + 4 ADP (R05225, EC 6.3.5.10). Catalysed by adenosylcobyric acid synthase: cobQ (SPACI_020950).
3) Adenosyl cobyrinate hexaamide => Adenosyl cobinamide. ATP + Adenosyl cobyrinate hexaamide + (R)-1-Aminopropan-2-ol <=> ADP + Orthophosphate + Adenosyl cobinamide (R07302, EC 6.3.1.10). Catalysed by adenosylcobinamide-phosphate synthase: cobD_1 (SPACI_020960).
4) Adenosyl cobinamide => Adenosyl cobinamide phosphate. Adenosyl cobinamide + ATP <=> Adenosyl cobinamide phosphate + ADP (R05221, EC 2.7.1.156). Catalysed by adenosylcobinamide kinase / adenosylcobinamide-phosphate guanylyltransferase: cobP (SPACI_020940). Alternatively: Adenosyl cobinamide + GTP <=> Adenosyl cobinamide phosphate + GDP (R06558, EC 2.7.1.156). Catalysed by adenosylcobinamide kinase / adenosylcobinamide-phosphate guanylyltransferase: cobP.
* Alternative to steps 3-4: Adenosyl cobyrinate hexaamide => Adenosyl cobinamide phosphate. Adenosyl cobyrinate hexaamide + D-1-Aminopropan-2-ol O-phosphate + ATP <=> Adenosyl cobinamide phosphate + ADP + Orthophosphate (R06529, EC 6.3.1.10). Catalysed by adenosylcobinamide-phosphate synthase: cobD_1.
5) Adenosyl cobinamide phosphate => Adenosine-GDP-cobinamide. Adenosyl cobinamide phosphate + GTP <=> Adenosine-GDP-cobinamide + Diphosphate (R05222, EC 2.7.7.62). Catalysed by adenosylcobinamide kinase / adenosylcobinamide-phosphate guanylyltransferase: cobP.
6) New starting compound: Dimethylbenzimidazole => N1-(5-Phospho-alpha-D-ribosyl)-5,6-dimethylbenzimidazole. Nicotinate D-ribonucleotide + Dimethylbenzimidazole <=> Nicotinate + N1-(5-Phospho-alpha-D-ribosyl)-5,6-dimethylbenzimidazole + H+ (R04148, EC 2.4.2.21). Catalysed by nicotinate-nucleotide--dimethylbenzimidazole phosphoribosyltransferase: cobT_1 (SPACI_012880), cobT_2 (SPACI_045920).
7) N1-(5-Phospho-alpha-D-ribosyl)-5,6-dimethylbenzimidazole => alpha-Ribazole. Reaction R04594.
8) Adenosine-GDP-cobinamide + alpha-Ribazole => Cobamide coenzyme. Cobamide coenzyme + GMP <=> Adenosine-GDP-cobinamide + alpha-Ribazole (R05223, EC 2.7.8.26). Catalysed by adenosylcobinamide-GDP ribazoletransferase: cobS (SPACI_020970).

Cobalamin biosynthesis, aerobic, uroporphyrinogen III => precorrin 2 => cobyrinate a,c-diamide (module M00925, partly present)
1) Uroporphyrinogen III => Precorrin 2. Reaction R03194 (cysG), as in step 1 of module M00924.
2) Precorrin 2 => Precorrin 3A. S-Adenosyl-L-methionine + Precorrin 2 <=> S-Adenosyl-L-homocysteine + Precorrin 3A + H+ (R03948, EC 2.1.1.130). Catalysed by precorrin-2/cobalt-factor-2 C20-methyltransferase: cbiL.
3) Precorrin 3A => Precorrin 3B. Reaction R05217.
4) Precorrin 3B => Precorrin 4. S-Adenosyl-L-methionine + Precorrin 3B <=> S-Adenosyl-L-homocysteine + Precorrin 4 (R05180, EC 2.1.1.131). Catalysed by precorrin-3B C17-methyltransferase / cobalt-factor III methyltransferase: cbiH.
5) Precorrin 4 => Precorrin 5. S-Adenosyl-L-methionine + Precorrin 4 <=> S-Adenosyl-L-homocysteine + Precorrin 5 (R05181, EC 2.1.1.133). Catalysed by precorrin-4/cobalt-precorrin-4 C11-methyltransferase: cbiF.
6) Precorrin 5 => Precorrin 6X. Reaction R05219.
7) Precorrin 6X => Precorrin 6Y. Precorrin 6Y + NADP+ <=> Precorrin 6X + NADPH + H+ (R05150, EC 1.3.1.54). Catalysed by precorrin-6A/cobalt-precorrin-6A reductase: cbiJ.
8) Precorrin 6Y => Precorrin 8X. Reaction R05149.
9) Precorrin 8X <=> Hydrogenobyrinate (R05177, EC 5.4.99.61). Catalysed by precorrin-8X/cobalt-precorrin-8 methylmutase: cbiC.
10) Hydrogenobyrinate => Hydrogenobyrinate a,c diamide. Hydrogenobyrinate + 2 L-Glutamine + 2 ATP + 2 H2O <=> Hydrogenobyrinate a,c diamide + 2 Orthophosphate + 2 L-Glutamate + 2 ADP (R05224, EC 6.3.5.9). Catalysed by cobyrinic acid a,c-diamide synthase: cbiA.
11) Hydrogenobyrinate a,c diamide => Cob(II)yrinate a,c diamide. Hydrogenobyrinate a,c diamide + Cobalt ion + ATP + H2O <=> Cob(II)yrinate a,c diamide + Orthophosphate + ADP + H+ (R05227, EC 6.6.1.2). Catalysed by cobaltochelatase CobN: cobN_1 (SPACI_008650).

Heme biosynthesis, plants and bacteria, glutamate => heme (module M00121, partly present)
1) L-Glutamate => L-Glutamyl-tRNA(Glu). tRNA(Glu) + L-Glutamate + ATP <=> L-Glutamyl-tRNA(Glu) + Diphosphate + AMP (R05578, EC 6.1.1.17, 6.1.1.24). Catalysed by glutamyl-tRNA synthetase: gltX1 (SPACI_044150); nondiscriminating glutamyl-tRNA synthetase: gltX (SPACI_004180).
2) L-Glutamyl-tRNA(Glu) => (S)-4-Amino-5-oxopentanoate. L-Glutamyl-tRNA(Glu) + NADPH + H+ <=> (S)-4-Amino-5-oxopentanoate + tRNA(Glu) + NADP+ (R04109, EC 1.2.1.70). Catalysed by glutamyl-tRNA reductase: hemA (SPACI_051060).
3) (S)-4-Amino-5-oxopentanoate => 5-Aminolevulinate. 5-Aminolevulinate <=> (S)-4-Amino-5-oxopentanoate (R02272, EC 5.4.3.8). Catalysed by glutamate-1-semialdehyde 2,1-aminomutase: hemL (SPACI_051020).
4) 5-Aminolevulinate => Porphobilinogen. 2 5-Aminolevulinate <=> Porphobilinogen + 2 H2O (R00036, EC 4.2.1.24). Catalysed by porphobilinogen synthase: hemB (SPACI_051030).
5) Porphobilinogen => Hydroxymethylbilane. 4 Porphobilinogen + H2O <=> Hydroxymethylbilane + 4 Ammonia (R00084, EC 2.5.1.61). Catalysed by hydroxymethylbilane synthase: hemC (SPACI_051050).
6) Hydroxymethylbilane => Uroporphyrinogen III. Hydroxymethylbilane <=> Uroporphyrinogen III + H2O (R03165, EC 4.2.1.75). Catalysed by uroporphyrinogen III methyltransferase / synthase: cysG.
7) Uroporphyrinogen III => Coproporphyrinogen III. Uroporphyrinogen III <=> Coproporphyrinogen III + 4 CO2 (R03197, EC 4.1.1.37). Catalysed by uroporphyrinogen decarboxylase: hemE_3 (SPACI_011460), hemE_6 (SPACI_045620).
8) Coproporphyrinogen III => Protoporphyrinogen IX. Reaction R03220 or R06895.
9) Protoporphyrinogen IX => Protoporphyrin. Reaction R03222 or R09489 or R12605.
10) Protoporphyrin => Heme. Reaction R00310.

Riboflavin biosynthesis, plants and bacteria, GTP => riboflavin/FMN/FAD (module M00125, partly present)
1) GTP => 2,5-Diamino-6-(5-phospho-D-ribosylamino)pyrimidin-4(3H)-one. GTP + 4 H2O <=> Formate + 2,5-Diamino-6-(5-phospho-D-ribosylamino)pyrimidin-4(3H)-one + 2 Orthophosphate (R00425, EC 3.5.4.25). Catalysed by 3,4-dihydroxy 2-butanone 4-phosphate synthase / GTP cyclohydrolase II: ribBA (SPACI_027660).
2) 2,5-Diamino-6-(5-phospho-D-ribosylamino)pyrimidin-4(3H)-one => 5-Amino-6-(5'-phosphoribosylamino)uracil. 2,5-Diamino-6-(5-phospho-D-ribosylamino)pyrimidin-4(3H)-one + H2O <=> 5-Amino-6-(5'-phosphoribosylamino)uracil + Ammonia (R03459, EC 3.5.4.26). Catalysed by diaminohydroxyphosphoribosylaminopyrimidine deaminase / 5-amino-6-(5-phosphoribosylamino)uracil reductase: ribD (SPACI_027680).
3) 5-Amino-6-(5'-phosphoribosylamino)uracil => 5-Amino-6-(5'-phospho-D-ribitylamino)uracil. 5-Amino-6-(5'-phospho-D-ribitylamino)uracil + NADP+ <=> 5-Amino-6-(5'-phosphoribosylamino)uracil + NADPH + H+ (R03458, EC 1.1.1.193). Catalysed by diaminohydroxyphosphoribosylaminopyrimidine deaminase / 5-amino-6-(5-phosphoribosylamino)uracil reductase: ribD.
4) 5-Amino-6-(5'-phospho-D-ribitylamino)uracil => 5-Amino-6-(1-D-ribitylamino)uracil. Reaction R07280.
5) New starting compound: D-Ribulose 5-phosphate => L-3,4-Dihydroxybutan-2-one 4-phosphate. D-Ribulose 5-phosphate <=> L-3,4-Dihydroxybutan-2-one 4-phosphate + Formate (R07281, EC 4.1.99.12). Catalysed by 3,4-dihydroxy 2-butanone 4-phosphate synthase: ribB (SPACI_054460); 3,4-dihydroxy 2-butanone 4-phosphate synthase / GTP cyclohydrolase II: ribBA.
6) 5-Amino-6-(1-D-ribitylamino)uracil + L-3,4-Dihydroxybutan-2-one 4-phosphate => 6,7-Dimethyl-8-(D-ribityl)lumazine. 5-Amino-6-(1-D-ribitylamino)uracil + L-3,4-Dihydroxybutan-2-one 4-phosphate <=> 6,7-Dimethyl-8-(D-ribityl)lumazine + 2 H2O + Orthophosphate (R04457, EC 2.5.1.78). Catalysed by 6,7-dimethyl-8-ribityllumazine synthase: ribH (SPACI_027650).
7) 6,7-Dimethyl-8-(D-ribityl)lumazine => Riboflavin. 2 6,7-Dimethyl-8-(D-ribityl)lumazine <=> Riboflavin + 5-Amino-6-(1-D-ribitylamino)uracil (R00066, EC 2.5.1.9). Catalysed by riboflavin synthase: ribE (SPACI_027670).
8) Riboflavin => FMN. Reaction R00549.
9) FMN => FAD. Reaction R00161.

Thiamine biosynthesis, prokaryotes, AIR (+ DXP/tyrosine) => TMP/TPP (module M00127, partly present)
1) Sulfur-carrier protein => Adenylyl-[sulfur-carrier protein]. Reaction R07459.
2) Adenylyl-[sulfur-carrier protein] => Thiocarboxy-[sulfur-carrier protein]. Reaction R07461.
3) New starting compound: L-Tyrosine => Iminoglycine. L-Tyrosine + S-Adenosyl-L-methionine + Reduced acceptor <=> Iminoglycine + 4-Cresol + 5'-Deoxyadenosine + L-Methionine + Acceptor (R10246, EC 4.1.99.19). Catalysed by 2-iminoacetate synthase: mqnC_2 (SPACI_033390), thiH_1 (SPACI_046630), thiH_2 (SPACI_056250).
4) 1-Deoxy-D-xylulose 5-phosphate + Iminoglycine + Thiocarboxy-[sulfur-carrier protein] => 2-[(2R,5Z)-2-Carboxy-4-methylthiazol-5(2H)-ylidene]ethyl phosphate. 1-Deoxy-D-xylulose 5-phosphate + Iminoglycine + Thiocarboxy-[sulfur-carrier protein] <=> 2-[(2R,5Z)-2-Carboxy-4-methylthiazol-5(2H)-ylidene]ethyl phosphate + Sulfur-carrier protein + 2 H2O (R10247, EC 2.8.1.10). Catalysed by thiazole synthase: thiG (SPACI_046640).
5) 2-[(2R,5Z)-2-Carboxy-4-methylthiazol-5(2H)-ylidene]ethyl phosphate => 2-(2-Carboxy-4-methylthiazol-5-yl)ethyl phosphate. Reaction R09977.
6) New starting compound: Aminoimidazole ribotide => 4-Amino-2-methyl-5-(phosphooxymethyl)pyrimidine. Aminoimidazole ribotide + S-Adenosyl-L-methionine <=> 4-Amino-2-methyl-5-(phosphooxymethyl)pyrimidine + 5'-Deoxyadenosine + L-Methionine + Formate + CO (R03472, EC 4.1.99.17). Catalysed by phosphomethylpyrimidine synthase: bzaF (SPACI_015000).
7) 4-Amino-2-methyl-5-(phosphooxymethyl)pyrimidine => 4-Amino-5-hydroxymethyl-2-methylpyrimidine diphosphate. ATP + 4-Amino-2-methyl-5-(phosphooxymethyl)pyrimidine <=> ADP + 4-Amino-5-hydroxymethyl-2-methylpyrimidine diphosphate (R04509, EC 2.7.4.7). Catalysed by hydroxymethylpyrimidine/phosphomethylpyrimidine kinase: thiD (SPACI_000550).
8) 4-Amino-5-hydroxymethyl-2-methylpyrimidine diphosphate + 2-(2-Carboxy-4-methylthiazol-5-yl)ethyl phosphate => Thiamin monophosphate. 4-Amino-5-hydroxymethyl-2-methylpyrimidine diphosphate + 2-(2-Carboxy-4-methylthiazol-5-yl)ethyl phosphate <=> Thiamin monophosphate + Diphosphate + CO2 (R10712, EC 2.5.1.3). Catalysed by thiamine-phosphate pyrophosphorylase: thiE_1 (SPACI_030450), thiE_2 (SPACI_046620).
9) Thiamin monophosphate => Thiamin diphosphate. ATP + Thiamin monophosphate <=> ADP + Thiamin diphosphate (R00617, EC 2.7.4.16). Catalysed by thiamine-monophosphate kinase: thiL (SPACI_014200).

De novo pyrimidine biosynthesis, glutamine (+ PRPP) => UMP (module M00051, partly present)
1) L-Glutamine => Carbamoyl phosphate. 2 ATP + L-Glutamine + HCO3- + H2O <=> 2 ADP + Orthophosphate + L-Glutamate + Carbamoyl phosphate (R00575, EC 6.3.5.5). Catalysed by carbamoyl-phosphate synthase large subunit: carB_1 (SPACI_015140), carB_2 (SPACI_031330); carbamoyl-phosphate synthase small subunit: carA_2 (SPACI_031340).
2) Carbamoyl phosphate => N-Carbamoyl-L-aspartate. Carbamoyl phosphate + L-Aspartate <=> Orthophosphate + N-Carbamoyl-L-aspartate (R01397, EC 2.1.3.2). Catalysed by aspartate carbamoyltransferase catalytic subunit: pyrB (SPACI_031360).
3) N-Carbamoyl-L-aspartate => (S)-Dihydroorotate. (S)-Dihydroorotate + H2O <=> N-Carbamoyl-L-aspartate (R01993, EC 3.5.2.3). Catalysed by dihydroorotase: pyrC_1 (SPACI_031350), pyrC_2 (SPACI_037150).
4) (S)-Dihydroorotate => Orotate. (S)-Dihydroorotate + NAD+ <=> Orotate + H+ + NADH (R01869, EC 1.3.1.14). Catalysed by dihydroorotate dehydrogenase electron transfer subunit: pyrK_2 (SPACI_031320); dihydroorotate dehydrogenase (NAD+) catalytic subunit: pyrD (SPACI_031310).
5) Orotate + 5-Phospho-alpha-D-ribose 1-diphosphate => Orotidine 5'-phosphate. Orotidine 5'-phosphate + Diphosphate <=> Orotate + 5-Phospho-alpha-D-ribose 1-diphosphate (R01870, EC 2.4.2.10). Catalysed by orotate phosphoribosyltransferase: pyrE_2 (SPACI_031290).
6) Orotidine 5'-phosphate => UMP. Orotidine 5'-phosphate <=> UMP + CO2 (R00965, EC 4.1.1.23). Catalysed by orotidine-5'-phosphate decarboxylase: pyrF_1 (SPACI_031300), pyrF_2 (SPACI_037160).

Pimeloyl-ACP biosynthesis, BioC-BioH pathway, malonyl-ACP => pimeloyl-ACP (module M00572, partly present)
1) Malonyl-[acyl-carrier protein] => Malonyl-[acp] methyl ester. Reaction R09543.
2) Malonyl-[acp] methyl ester => 3-Ketoglutaryl-[acp] methyl ester. Malonyl-[acp] methyl ester + Malonyl-[acyl-carrier protein] <=> 3-Ketoglutaryl-[acp] methyl ester + CO2 + Acyl-carrier protein (R10115, EC 2.3.1.179). Catalysed by 3-oxoacyl-[acyl-carrier-protein] synthase II: fabF_1 (SPACI_025640), fabF_2 (SPACI_035280).
3) 3-Ketoglutaryl-[acp] methyl ester => 3-Hydroxyglutaryl-[acp] methyl ester. 3-Ketoglutaryl-[acp] methyl ester + NADPH + H+ <=> 3-Hydroxyglutaryl-[acp] methyl ester + NADP+ (R10116, EC 1.1.1.100). Catalysed by 3-oxoacyl-[acyl-carrier protein] reductase: fabG (SPACI_025610).
4) 3-Hydroxyglutaryl-[acp] methyl ester => Enoylglutaryl-[acp] methyl ester. 3-Hydroxyglutaryl-[acp] methyl ester <=> Enoylglutaryl-[acp] methyl ester + H2O (R10117, EC 4.2.1.59). Catalysed by 3-hydroxyacyl-[acyl-carrier-protein] dehydratase: fabZ (SPACI_043100).
5) Enoylglutaryl-[acp] methyl ester => Glutaryl-[acp] methyl ester. Reaction R10118.
6) Glutaryl-[acp] methyl ester => 3-Ketopimeloyl-[acp] methyl ester. Glutaryl-[acp] methyl ester + Malonyl-[acyl-carrier protein] <=> 3-Ketopimeloyl-[acp] methyl ester + CO2 + Acyl-carrier protein (R10119, EC 2.3.1.179). Catalysed by 3-oxoacyl-[acyl-carrier-protein] synthase II: fabF_1, fabF_2.
7) 3-Ketopimeloyl-[acp] methyl ester => 3-Hydroxypimeloyl-[acp] methyl ester. 3-Ketopimeloyl-[acp] methyl ester + NADPH + H+ <=> 3-Hydroxypimeloyl-[acp] methyl ester + NADP+ (R10120, EC 1.1.1.100). Catalysed by 3-oxoacyl-[acyl-carrier protein] reductase: fabG.
8) 3-Hydroxypimeloyl-[acp] methyl ester => Enoylpimeloyl-[acp] methyl ester. 3-Hydroxypimeloyl-[acp] methyl ester <=> Enoylpimeloyl-[acp] methyl ester + H2O (R10121, EC 4.2.1.59). Catalysed by 3-hydroxyacyl-[acyl-carrier-protein] dehydratase: fabZ.
9) Enoylpimeloyl-[acp] methyl ester => Pimeloyl-[acyl-carrier protein] methyl ester. Reaction R10122.
10) Pimeloyl-[acyl-carrier protein] methyl ester => Pimeloyl-[acyl-carrier protein]. Reaction R09725.

NAD biosynthesis, aspartate => quinolinate => NAD (module M00115, partly present)
1) L-Aspartate => Iminoaspartate. Reaction R00481 or R07410 or R07407.
2) Iminoaspartate => Quinolinate. Reaction R04292.
3) Quinolinate => Nicotinate D-ribonucleotide. Nicotinate D-ribonucleotide + Diphosphate + CO2 <=> Quinolinate + 5-Phospho-alpha-D-ribose 1-diphosphate (R03348, EC 2.4.2.19). Catalysed by nicotinate-nucleotide pyrophosphorylase (carboxylating): nadC_1 (SPACI_032790).
4) Nicotinate D-ribonucleotide => Deamino-NAD+. ATP + Nicotinate D-ribonucleotide <=> Diphosphate + Deamino-NAD+ (R03005, EC 2.7.7.18). Catalysed by nicotinate-nucleotide adenylyltransferase: nadD_1 (SPACI_019940), nadD_2 (SPACI_034790).
5) Deamino-NAD+ => NAD+. ATP + Deamino-NAD+ + Ammonia <=> AMP + Diphosphate + NAD+ (R00189, EC 6.3.1.5). Catalysed by NAD+ synthase: nadE_2 (SPACI_034780). Alternatively: ATP + Deamino-NAD+ + L-Glutamine + H2O <=> AMP + Diphosphate + NAD+ + L-Glutamate (R00257, EC 6.3.5.1). Catalysed by NAD+ synthase (glutamine-hydrolysing): nadE_1 (SPACI_033190).

Biotin biosynthesis, pimeloyl-ACP/CoA => biotin (module M00123, partly present)
1) Pimeloyl-[acyl-carrier protein] => 8-Amino-7-oxononanoate. Reaction R10124.
2) New starting compound: Pimeloyl-CoA => 8-Amino-7-oxononanoate. Reaction R03210.
3) 8-Amino-7-oxononanoate => 7,8-Diaminononanoate. S-Adenosyl-L-methionine + 8-Amino-7-oxononanoate <=> S-Adenosyl-4-methylthio-2-oxobutanoate + 7,8-Diaminononanoate (R03231, EC 2.6.1.62). Catalysed by adenosylmethionine---8-amino-7-oxononanoate aminotransferase: bioA (SPACI_037220).
4) 7,8-Diaminononanoate => Dethiobiotin. ATP + 7,8-Diaminononanoate + CO2 <=> ADP + Orthophosphate + Dethiobiotin (R03182, EC 6.3.3.3). Catalysed by dethiobiotin synthetase: bioD1 (SPACI_037210).
5) Dethiobiotin => Biotin. Dethiobiotin + Sulfur donor + 2 S-Adenosyl-L-methionine + 2 e- + 2 H+ <=> Biotin + 2 L-Methionine + 2 5'-Deoxyadenosine (R01078, EC 2.8.1.6). Catalysed by biotin synthase: SPACI_012130, bioB_2 (SPACI_037200), bioB_5 (SPACI_053200).

Menaquinone biosynthesis, modified futalosine pathway (module M00931, partly present)
1) Chorismate => 3-[(1-Carboxyvinyl)oxy]benzoate. Chorismate <=> 3-[(1-Carboxyvinyl)oxy]benzoate + H2O (R10666, EC 4.2.1.151). Catalysed by chorismate dehydratase: mqnA (SPACI_007820).
2) 3-[(1-Carboxyvinyl)oxy]benzoate => 6-Amino-6-deoxyfutalosine. S-Adenosyl-L-methionine + 3-[(1-Carboxyvinyl)oxy]benzoate + H2O <=> 6-Amino-6-deoxyfutalosine + L-Methionine + HCO3- (R10667, EC 2.5.1.120). Catalysed by aminodeoxyfutalosine synthase: mqnE (SPACI_007830).
3) 6-Amino-6-deoxyfutalosine => Dehypoxanthine futalosine. Reaction R10668.
4) Dehypoxanthine futalosine => Cyclic dehypoxanthine futalosine. Dehypoxanthine futalosine + S-Adenosyl-L-methionine <=> Cyclic dehypoxanthine futalosine + 5'-Deoxyadenosine + L-Methionine (R08588, EC 1.21.98.1). Catalysed by cyclic dehypoxanthinyl futalosine synthase: mqnC_1 (SPACI_007810).
5) Cyclic dehypoxanthine futalosine => 1,4-Dihydroxy-6-naphthoate. Reaction R08589.

Further reactions
* 4-Hydroxybenzoate + all-trans-Polyprenyl diphosphate => 4-Hydroxy-3-polyprenylbenzoate. all-trans-Polyprenyl diphosphate + 4-Hydroxybenzoate <=> 4-Hydroxy-3-polyprenylbenzoate + Diphosphate (R05000, EC 2.5.1.39). Catalysed by 4-hydroxybenzoate polyprenyltransferase: ubiA (SPACI_018970).
* 4-Hydroxy-3-polyprenylbenzoate => 2-Polyprenylphenol. 2-Polyprenylphenol + CO2 <=> 4-Hydroxy-3-polyprenylbenzoate (R04985, EC 4.1.1.98). Catalysed by 4-hydroxy-3-polyprenylbenzoate decarboxylase: ubiD (SPACI_018960); flavin prenyltransferase: ecdB (SPACI_045470).
* 7,8-Dihydroneopterin => 6-(Hydroxymethyl)-7,8-dihydropterin. 7,8-Dihydroneopterin <=> Glycolaldehyde + 6-(Hydroxymethyl)-7,8-dihydropterin (R03504, EC 4.1.2.25). Catalysed by 7,8-dihydroneopterin aldolase/epimerase/oxygenase: folB (SPACI_026020).
* Dihydropteroate => Dihydrofolate. ATP + Dihydropteroate + L-Glutamate <=> ADP + Orthophosphate + Dihydrofolate (R02237, EC 6.3.2.12, 6.3.2.17). Catalysed by dihydrofolate synthase / folylpolyglutamate synthase: fpgS (SPACI_019330).
* D-Glucose 1-phosphate => UDP-glucose. UTP + D-Glucose 1-phosphate <=> Diphosphate + UDP-glucose (R00289, EC 2.7.7.9). Catalysed by UTP--glucose-1-phosphate uridylyltransferase: gtaB (SPACI_042110).
* 2-Oxo-3-hydroxy-4-phosphobutanoate <=> O-Phospho-4-hydroxy-L-threonine. O-Phospho-4-hydroxy-L-threonine + 2-Oxoglutarate <=> 2-Oxo-3-hydroxy-4-phosphobutanoate + L-Glutamate (R05085, EC 2.6.1.52). Catalysed by phosphoserine aminotransferase: serC (SPACI_053720).
* Thiamin monophosphate => Thiamine. Thiamin monophosphate + H2O <=> Thiamine + Orthophosphate (R02135, EC 3.1.3.1). Catalysed by alkaline phosphatase: phoA (SPACI_000920).
* (2R)-O-Phospho-3-sulfolactate => (2R)-3-Sulfolactate. (2R)-O-Phospho-3-sulfolactate + H2O <=> (2R)-3-Sulfolactate + Orthophosphate (R05789, EC 3.1.3.71). Catalysed by 2-phosphosulfolactate phosphatase: comB (SPACI_013670).
* GTP => (8S)-3',8-Cyclo-7,8-dihydroguanosine 5'-triphosphate. GTP + S-Adenosyl-L-methionine + Reduced acceptor <=> (8S)-3',8-Cyclo-7,8-dihydroguanosine 5'-triphosphate + 5'-Deoxyadenosine + L-Methionine + Acceptor (R09394, EC 4.1.99.22). Catalysed by GTP 3',8-cyclase: moaA_3 (SPACI_012510), moaA_5 (SPACI_032150).
* (8S)-3',8-Cyclo-7,8-dihydroguanosine 5'-triphosphate => Precursor Z. (8S)-3',8-Cyclo-7,8-dihydroguanosine 5'-triphosphate + H2O <=> Precursor Z + Diphosphate (R11372, EC 4.6.1.17). Catalysed by cyclic pyranopterin monophosphate synthase: moaC_1 (SPACI_012520), moaC_2 (SPACI_032140).
* Molybdopterin => Adenylated molybdopterin. ATP + Molybdopterin <=> Diphosphate + Adenylated molybdopterin (R09726, EC 2.7.7.75). Catalysed by molybdopterin adenylyltransferase: SPACI_024450.
* 8-Amino-7-(carboxyamino)nonanoate => Dethiobiotin. 8-Amino-7-(carboxyamino)nonanoate + ATP <=> Dethiobiotin + ADP + Orthophosphate (R12934, EC 6.3.3.3). Catalysed by dethiobiotin synthetase: bioD1.
* D-Ribose 5-phosphate + D-Glyceraldehyde 3-phosphate + L-Glutamine => Pyridoxal phosphate. D-Ribose 5-phosphate + D-Glyceraldehyde 3-phosphate + L-Glutamine <=> Pyridoxal phosphate + L-Glutamate + 3 H2O + Orthophosphate (R10089, EC 4.3.3.6). Catalysed by pyridoxal 5'-phosphate synthase pdxS subunit: pdxS (SPACI_045660); pyridoxal 5'-phosphate synthase pdxT subunit: pdxT (SPACI_045670).
* (R)-2-Hydroxybutane-1,2,4-tricarboxylate <=> Homoisocitrate (R09720, EC 4.2.1.114). Catalysed by methanogen homoaconitase small subunit: dmdB_1 (SPACI_025170).
* (R)-(Homo)2-citrate <=> (-)-threo-Iso(homo)2-citrate (R10391, EC 4.2.1.114). Catalysed by methanogen homoaconitase small subunit: dmdB_1.
* (R)-(Homo)3-citrate <=> (-)-threo-Iso(homo)3-citrate (R10394, EC 4.2.1.114). Catalysed by methanogen homoaconitase small subunit: dmdB_1.
* 7,8-Dihydroneopterin 3'-triphosphate => 7,8-Dihydroneopterin. 7,8-Dihydroneopterin 3'-triphosphate + 3 H2O <=> 7,8-Dihydroneopterin + 3 Orthophosphate (R04620, EC 3.1.3.1). Catalysed by alkaline phosphatase: phoA.
* Chorismate => 4-Amino-4-deoxychorismate. Chorismate + L-Glutamine <=> 4-Amino-4-deoxychorismate + L-Glutamate (R01716, EC 2.6.1.85). Catalysed by para-aminobenzoate synthetase component I: pabB (SPACI_019200).
* GTP => 7,8-Dihydroneopterin 3'-triphosphate. GTP + H2O <=> 7,8-Dihydroneopterin 3'-triphosphate + Formate (R00424, EC 3.5.4.16). Catalysed by GTP cyclohydrolase IB: folE2 (SPACI_020820).
* 4-Methyl-5-(2-phosphooxyethyl)thiazole + 4-Amino-5-hydroxymethyl-2-methylpyrimidine diphosphate => Thiamin monophosphate. 4-Amino-5-hydroxymethyl-2-methylpyrimidine diphosphate + 4-Methyl-5-(2-phosphooxyethyl)thiazole <=> Diphosphate + Thiamin monophosphate (R03223, EC 2.5.1.3). Catalysed by thiamine-phosphate pyrophosphorylase: thiE_1, thiE_2.
* NAD+ => NADP+. ATP + NAD+ <=> ADP + NADP+ (R00104, EC 2.7.1.23). Catalysed by NAD+ kinase: nadK (SPACI_029170).
* Tetrahydrofolate <=> THF-L-glutamate. ATP + Tetrahydrofolate + L-Glutamate <=> ADP + Orthophosphate + THF-L-glutamate (R00942, EC 6.3.2.17). Catalysed by dihydrofolate synthase / folylpolyglutamate synthase: fpgS.
* 4-Amino-5-hydroxymethyl-2-methylpyrimidine => 4-Amino-2-methyl-5-(phosphooxymethyl)pyrimidine. ATP + 4-Amino-5-hydroxymethyl-2-methylpyrimidine <=> ADP + 4-Amino-2-methyl-5-(phosphooxymethyl)pyrimidine (R03471, EC 2.7.1.49). Catalysed by hydroxymethylpyrimidine/phosphomethylpyrimidine kinase: thiD.
* 5-(2-Hydroxyethyl)-4-methylthiazole => 4-Methyl-5-(2-phosphooxyethyl)thiazole. ATP + 5-(2-Hydroxyethyl)-4-methylthiazole <=> ADP + 4-Methyl-5-(2-phosphooxyethyl)thiazole (R04448, EC 2.7.1.50). Catalysed by hydroxyethylthiazole kinase: thiM (SPACI_015300).
* Enzyme N6-(dihydrolipoyl)lysine <=> Enzyme N6-(lipoyl)lysine. Enzyme N6-(dihydrolipoyl)lysine + NAD+ <=> Enzyme N6-(lipoyl)lysine + NADH + H+ (R07618, EC 1.8.1.4). Catalysed by dihydrolipoyl dehydrogenase: pdhD (SPACI_040080), lpd (SPACI_053570).
* Pyridoxal <=> Pyridoxal phosphate. ATP + Pyridoxal <=> ADP + Pyridoxal phosphate (R00174, EC 2.7.1.35). Catalysed by pyridoxine kinase: pdxY (SPACI_045070).
* L-Methionine => S-Adenosyl-L-methionine. Orthophosphate + Diphosphate + S-Adenosyl-L-methionine <=> ATP + L-Methionine + H2O (R00177, EC 2.5.1.6). Catalysed by S-adenosylmethionine synthetase: metK (SPACI_027850).
* Nicotinate => Nicotinate D-ribonucleotide. Nicotinate D-ribonucleotide + Diphosphate + ADP + Orthophosphate <=> Nicotinate + 5-Phospho-alpha-D-ribose 1-diphosphate + ATP + H2O + H+ (R01724, EC 6.3.4.21). Catalysed by nicotinate phosphoribosyltransferase: pncB (SPACI_034720).
* Cob(I)alamin => Cobamide coenzyme. ATP + Cob(I)alamin <=> Triphosphate + Cobamide coenzyme (R01492, EC 2.5.1.17). Catalysed by cob(I)alamin adenosyltransferase: yvqK; cob(I)alamin adenosyltransferase: cobO_1, cobO_2, cobO_3.
* Pyridoxine <=> Pyridoxine phosphate. ATP + Pyridoxine <=> ADP + Pyridoxine phosphate (R01909, EC 2.7.1.35). Catalysed by pyridoxine kinase: pdxY.
* L-Cysteine => [Enzyme]-S-sulfanylcysteine. [Enzyme]-cysteine + L-Cysteine <=> [Enzyme]-S-sulfanylcysteine + L-Alanine (R07460, EC 2.8.1.7). Catalysed by cysteine desulfurase: iscS_1 (SPACI_013320), iscS_2 (SPACI_029580).
* THF-polyglutamate <=> THF-polyglutamate. ATP + THF-polyglutamate(n) + L-Glutamate <=> ADP + Orthophosphate + THF-polyglutamate(n+1) (R04241, EC 6.3.2.17). Catalysed by dihydrofolate synthase / folylpolyglutamate synthase: fpgS.

Modules complete in this genome
* Adenine ribonucleotide biosynthesis, IMP => ADP,ATP (M00049)
* Pyrimidine ribonucleotide biosynthesis, UMP => UDP/UTP,CDP/CTP (M00052)
* C1-unit interconversion, prokaryotes (M00140)
* Pantothenate biosynthesis, valine/L-aspartate => pantothenate (M00119)
* Coenzyme A biosynthesis, pantothenate => CoA (M00120)
* Heme biosynthesis, archaea, siroheme => heme (M00847)
* Lipoic acid biosynthesis, plants and bacteria, octanoyl-ACP => dihydrolipoyl-E2/H (M00881)
* Pyridoxal phosphate biosynthesis, R5P + glyceraldehyde-3P + glutamine => pyridoxal-P (M00916)
